Path2Models BMID000000141875: Inositol phosphate metabolism
Organism: Pseudomonas putida (strain KT2440)
7 reactions and 9 genes.
The model assigns no subsystems; reactions are grouped by the KEGG pathway of their KEGG reaction, so a group may be only a fragment of its pathway. Arrows are two-way because the pipeline did not curate directions.

1. D-glyceraldehyde-3-phosphate aldose-ketose-isomerase, EC 5.3.1.1
   glycerone phosphate <=> D-glyceraldehyde 3-phosphate  (intracellular)
   Genes: PP_4715 or MetaCyc_GIXO_4809_MONOMER
   KEGG R01015

2. 1D-myo-Inositol 4-phosphate phosphohydrolase, EC 3.1.3.25
   H2O + 1D-myo-inositol 4-phosphate(2-) <=> myo-inositol + phosphate  (intracellular)
   Genes: PP_0838 or MetaCyc_GIXO_870_MONOMER
   KEGG R01186

3. 1D-myo-Inositol 3-phosphate phosphohydrolase, EC 3.1.3.25
   H2O + 1D-myo-inositol 3-phosphate(2-) <=> myo-inositol + phosphate  (intracellular)
   Genes: PP_0838 or MetaCyc_GIXO_870_MONOMER or MetaCyc_GIXO_3233_MONOMER
   KEGG R01187

4. 1D-myo-Inositol 1-phosphate phosphohydrolase, EC 3.1.3.25
   H2O + 1D-myo-inositol 1-phosphate(2-) <=> myo-inositol + phosphate  (intracellular)
   Genes: PP_0838 or MetaCyc_GIXO_3233_MONOMER
   KEGG R01185

5. 1D-myo-inositol-3-phosphate lyase (isomerizing), EC 5.5.1.4
   beta-D-glucose 6-phosphate(2-) <=> 1D-myo-inositol 3-phosphate(2-)  (intracellular)
   KEGG R07324

6. 3-Oxopropanoate:NAD+ oxidoreductase (decarboxylating, CoA-acetylating), EC 1.2.1.-, 1.2.1.18, 1.2.1.27
   CoA + 3-oxopropanoate + NAD(+) <=> NADH(2-) + CO(2) + acetyl-CoA(4-)  (intracellular)
   Genes: PP_0597 or PP_4667 or MetaCyc_GIXO_615_MONOMER or MetaCyc_GIXO_4754_MONOMER
   KEGG R00705

7. 3-Oxopropanoate:NADP+ oxidoreductase (decarboxylating, CoA-acetylating), EC 1.2.1.-, 1.2.1.18
   CO(2) + acetyl-CoA(4-) + NADPH <=> CoA + 3-oxopropanoate + NADP(+)  (intracellular)
   Genes: PP_0597 or PP_4667
   KEGG R00706

Genes: PP_4715, MetaCyc_GIXO_4809_MONOMER, PP_0597, PP_4667, MetaCyc_GIXO_615_MONOMER, MetaCyc_GIXO_4754_MONOMER, PP_0838, MetaCyc_GIXO_870_MONOMER, MetaCyc_GIXO_3233_MONOMER